SRR9220113.asm1 (Gibbons-Lab/2021_microbiome_course_data): Cell Wall/Membrane/Envelope Metabolism
Organism: an organism or community that the file does not name
3 reactions and 3 genes.
The model file names no subsystems; reactions are grouped by the subsystem or pathway that their identifiers have in BiGG, VMH, KEGG or MetaCyc, so a group may be only a fragment of its pathway.

1. Myo-inositol 1-phosphatase
   H2O + 1D-myo-Inositol 1-phosphate -> Myo-Inositol + Phosphate  (cytosol)
   Genes: k141_322_12

2. UDP-N-acetylglucosamine diphosphorylase
   N-Acetyl-D-glucosamine 1-phosphate + UTP + H+ -> Diphosphate + UDP-N-acetyl-D-glucosamine  (cytosol)
   Genes: k141_249_17

3. UDP-N-acetylglucosamine 1-carboxyvinyltransferase
   Phosphoenolpyruvate + UDP-N-acetyl-D-glucosamine -> Phosphate + UDP-N-acetyl-3-O-(1-carboxyvinyl)-D-glucosamine  (cytosol)
   Genes: k141_132_34